Transport, Outer Membrane in an organism or community that the file does not name
Subsystem of universe_draft (cdanielmachado/carveme), a genome-scale metabolic model of an organism or community that the file does not name. It holds 86 reactions.
The model file names no subsystems; reactions are grouped by the subsystem or pathway that their identifiers have in BiGG, VMH, KEGG or MetaCyc, so a group may be only a fragment of its pathway.

1. 1,3-propanediol transporter via diffusion (extracellular to periplasm)
   1,3-Propanediol [extracellular space] <=> 1,3-Propanediol [periplasm]

2. 1,4-alpha-D-glucan transport via diffusion (extracellular to periplasm) irreversible, EC 2.4.1.161
   1,4-alpha-D-glucan [extracellular space] <=> 1,4-alpha-D-glucan [periplasm]

3. Ketogluconate transport via diffusion  extracellular to periplasm
   2-Dehydro-D-gluconate [extracellular space] <=> 2-Dehydro-D-gluconate [periplasm]

4. 2-oxobutanoate transport via diffusion (extracellular to periplasm)
   2-Oxobutanoate [extracellular space] <=> 2-Oxobutanoate [periplasm]

5. 3,4DHBZt2
   3,4-Dihydroxybenzoate [extracellular space] <=> 3,4-Dihydroxybenzoate [periplasm]

6. DHCINM transport via diffusion  extracellular to periplasm
   3,4-Dihydroxy-trans-cinnamate [extracellular space] <=> 3,4-Dihydroxy-trans-cinnamate [periplasm]

7. 3-methylbutanoic acid transport via diffusion (extracellular to periplasm)
   3-Methylbutanoic acid [extracellular space] <=> 3-Methylbutanoic acid [periplasm]

8. 3OXOADPt LPAREN ex RPAREN
   3-Oxoadipate [extracellular space] <=> 3-Oxoadipate [periplasm]

9. 4-hydroxybenzaldehyde transport via diffusion (extracellular to periplasm)
   4-Hydroxybenzaldehyde [extracellular space] <=> 4-Hydroxybenzaldehyde [periplasm]

10. 4-Hydroxybenzoate transport (extracellular)
   4-Hydroxybenzoate [extracellular space] <=> 4-Hydroxybenzoate [periplasm]

11. N-acetylneuraminate transport via diffusion (extracellular to periplasm)
   N-Acetylneuraminate [extracellular space] <=> N-Acetylneuraminate [periplasm]

12. Adenosine transport via diffusion (extracellular to periplasm)
   Adenosine [extracellular space] <=> Adenosine [periplasm]

13. Adenosylcobalimin transport via ton system (extermal)
   Adenosylcobalamin [extracellular space] + H+ [periplasm] <=> H+ [cytosol] + Adenosylcobalamin [periplasm]

14. Aerobactin secretion (to extracellular)
   Aerobactin minus Fe3 [periplasm] + H+ [periplasm] <=> H+ [cytosol] + Aerobactin minus Fe3 [extracellular space]

15. Aerobactin transport via ton system (extracellular)
   Aerobactin [extracellular space] + H+ [periplasm] <=> H+ [cytosol] + Aerobactin [periplasm]

16. Arsenate transporter (extracellular to periplasm)
   Arsenate [extracellular space] <=> Arsenate [periplasm]

17. Butanol transport via diffusion (extracellular to periplasm)
   Butanol [extracellular space] <=> Butanol [periplasm]

18. Benzyl alcohol transport via diffusion (extraorganism to periplasm)
   Benzyl alcohol [periplasm] <=> Benzyl alcohol [extracellular space]

19. Benzaldehyde transport via diffusion (Extra-organism to periplasm)
   Benzaldehyde [periplasm] <=> Benzaldehyde [extracellular space]

20. Benzoate transport via diffusion (extracellular to periplasm)
   Benzoate [extracellular space] <=> Benzoate [periplasm]

21. Catechol transport via diffusion  extracellular to periplasm
   Catechol [extracellular space] <=> Catechol [periplasm]

22. Cobinamide transport via ton system (extermal)
   Cobinamide [extracellular space] + H+ [periplasm] <=> H+ [cytosol] + Cobinamide [periplasm]

23. Cob(1)alamin transport via ton system (extermal)
   Cob(I)alamin [extracellular space] + H+ [periplasm] <=> H+ [cytosol] + Cob(I)alamin [periplasm]

24. CHOLS LPAREN ex RPAREN
   Choline sulfate [extracellular space] <=> Choline sulfate [periplasm]

25. Chloramphenicol transport via TolC system
   Chloramphenicol [periplasm] + H+ [periplasm] <=> H+ [cytosol] + Chloramphenicol [extracellular space]

26. Conyferyl alcohol transport via diffusion  extracellular to periplasm
   Coniferol [extracellular space] <=> Coniferol [periplasm]

27. Co transport via diffusion (extracellular to periplasm)
   Carbon monoxide [extracellular space] <=> Carbon monoxide [periplasm]

28. Coprogen transport via ton system (extracellular)
   Coprogen [extracellular space] + H+ [periplasm] <=> H+ [cytosol] + Coprogen [periplasm]

29. Cromate transport via diffusion (extracellular to periplasm)
   Chromate [extracellular space] <=> Chromate [periplasm]

30. Copper transport out via proton antiport
   Cu+ [cytosol] + H+ [extracellular space] <=> H+ [cytosol] + Cu+ [extracellular space]

31. Deoxyadenosine transport via diffusion (extracellular to periplasm)
   Deoxyadenosine [extracellular space] <=> Deoxyadenosine [periplasm]

32. Deoxycytidine transport via diffusion (extracellular to periplasm)
   Deoxycytidine [extracellular space] <=> Deoxycytidine [periplasm]

33. Fatty acid (dodecanoate) transport via facilitated irreversible diffusion (extracellular to periplasm)
   Dodecanoate (n-C12:0) [extracellular space] <=> Dodecanoate (n-C12:0) [periplasm]

34. Doxorubicin transport via TolC system
   Doxorubicin [periplasm] + H+ [periplasm] <=> H+ [cytosol] + Doxorubicin [extracellular space]

35. Deoxyuridine transport via diffusion (extracellular to periplasm)
   Deoxyuridine [extracellular space] <=> Deoxyuridine [periplasm]

36. Ferric-dicitrate transport via ton system (extracellular)
   Fe(III)dicitrate [extracellular space] + H+ [periplasm] <=> H+ [cytosol] + Fe(III)dicitrate [periplasm]

37. Ferric 2,3-dihydroxybenzoylserine transport via ton system (extracellular)
   Ferric 2,3-dihydroxybenzoylserine [extracellular space] + H+ [periplasm] <=> H+ [cytosol] + Ferric 2,3-dihydroxybenzoylserine [periplasm]

38. Fe(III)hydroxamine transport via ton system (extracellular)
   Fe(III)hydroxamate [extracellular space] + H+ [periplasm] <=> H+ [cytosol] + Fe(III)hydroxamate [periplasm]

39. Ferrichrome transport via ton system (extracellular)
   Ferrichrome [extracellular space] + H+ [periplasm] <=> H+ [cytosol] + Ferrichrome [periplasm]

40. Fe-enterobactin transport via ton system (extracellular)
   Fe-enterobactin [extracellular space] + H+ [periplasm] <=> H+ [cytosol] + Fe-enterobactin [periplasm]

41. Ferroxamine transport via ton system (extracellular)
   Ferroxamine [extracellular space] + H+ [periplasm] <=> H+ [cytosol] + Ferroxamine [periplasm]

42. Ferrioxamine B fe transport via diffusion extracellular to periplasm
   Ferrioxamine-B-fe [extracellular space] <=> Ferrioxamine-B-fe [periplasm]

43. Ferrioxamine E fe transport via diffusion extracellular to periplasm
   Ferrioxamine-E-fe [extracellular space] <=> Ferrioxamine-E-fe [periplasm]

44. Ferrioxamine G fe transport via ton system extermal
   H+ [periplasm] + Ferrioxamine-G-fe [extracellular space] <=> H+ [cytosol] + Ferrioxamine-G-fe [periplasm]

45. Ferulate transport via diffusion  extracellular to periplasm
   Ferulate [extracellular space] <=> Ferulate [periplasm]

46. Fusidic acid transport via TolC system
   Fusidic acid [periplasm] + H+ [periplasm] <=> H+ [cytosol] + Fusidic acid [extracellular space]

47. Gallate outer membrane porin transport
   Gallic acid [extracellular space] <=> Gallic acid [periplasm]

48. Guanine transport via diffusion (extracellular to periplasm)
   Guanine [extracellular space] <=> Guanine [periplasm]

49. Bicarbonate transport via diffusion (extracellular to periplasm)
   Bicarbonate [extracellular space] <=> Bicarbonate [periplasm]

50. Hexadecanoate transport via facilitated irreversible diffusion (extracellular to periplasm)
   Hexadecanoate (n-C16:0) [extracellular space] <=> Hexadecanoate (n-C16:0) [periplasm]

51. Hexadecenoate transport via facilitated irreversible diffusion (extracellular to periplasm)
   Hexadecenoate (n-C16:1) [extracellular space] <=> Hexadecenoate (n-C16:1) [periplasm]

52. 4-hydroxyphenylacetate transport via diffusion (extracellular to periplasm)
   4-Hydroxyphenylacetate [extracellular space] <=> 4-Hydroxyphenylacetate [periplasm]

53. Isobutyrate transport via diffusion (extracellular to periplasm)
   Isobutyrate [extracellular space] <=> Isobutyrate [periplasm]

54. Inosine transport via diffusion (extracellular to periplasm)
   Inosine [extracellular space] <=> Inosine [periplasm]

55. KDO(2)-lipid IV A transport via vector (periplasm to extracellular)
   KDO(2)-lipid IV(A) [periplasm] <=> KDO(2)-lipid IV(A) [extracellular space]

56. L-cysteate transport via ABC system  (extracellular to periplasm)
   L-Cysteate [extracellular space] <=> L-Cysteate [periplasm]

57. Maltohexaose transport via diffusion (extracellular to periplasm) irreversible
   Maltohexaose [extracellular space] <=> Maltohexaose [periplasm]

58. MaltopentaoseMaltotriose transport via diffusion (extracellular to periplasm) irreversible
   Maltopentaose [extracellular space] <=> Maltopentaose [periplasm]

59. MaltoseMaltotriose transport via diffusion (extracellular to periplasm) irreversible
   Maltose [extracellular space] <=> Maltose [periplasm]

60. Maltotriose transport via diffusion (extracellular to periplasm) irreversible
   Maltotriose [extracellular space] <=> Maltotriose [periplasm]

61. MaltotetraoseMaltotriose transport via diffusion (extracellular to periplasm) irreversible
   Maltotetraose [extracellular space] <=> Maltotetraose [periplasm]

62. Minocycline transport via TolC system
   H+ [periplasm] + Minocycline [periplasm] <=> H+ [cytosol] + Minocycline [extracellular space]

63. Myo-inositol phosphate transport via diffusion (extracellular to periplasm)
   Myo-Inositol hexakisphosphate [extracellular space] <=> Myo-Inositol hexakisphosphate [periplasm]

64. Xylt1
   M-Xylene [extracellular space] <=> M-Xylene [periplasm]

65. Nitrogen exchange, diffusion (extra-organism to periplasm)
   Nitrogen [extracellular space] <=> Nitrogen [periplasm]

66. Octadecanoate transport via facilitated irreversible diffusion (extracellular to periplasm)
   Octadecanoate (n-C18:0) [extracellular space] <=> Octadecanoate (n-C18:0) [periplasm]

67. Octadecenoate (n-C18:1) transport via facilitated irreversible diffusion (extracellular to periplasm)
   Octadecenoate (n-C18:1) [extracellular space] <=> Octadecenoate (n-C18:1) [periplasm]

68. Oxalate:Formate antiporter (extracellular to periplasm)
   Oxalate [extracellular space] <=> Oxalate [periplasm]

69. Pentasulfonate transport via diffusion  extracellular to periplasm
   Pentanesulfonate [extracellular space] <=> Pentanesulfonate [periplasm]

70. Protoheme transport irreversible out via diffusion (periplasm to extracellular)
   Protoheme [periplasm] <=> Protoheme [extracellular space]

71. Propanol transport via diffusion (extracellular to periplasm)
   1-Propanol [extracellular space] <=> 1-Propanol [periplasm]

72. Pentanoate transport via diffusion (extracellular to periplasm)
   Pentanoate [extracellular space] <=> Pentanoate [periplasm]

73. P Xylt1
   P-methyltoluene [extracellular space] <=> P-methyltoluene [periplasm]

74. Salmochelin S4 Fe III transport via ton system extracellular
   H+ [periplasm] + Salmochelin-S4-Fe-III [extracellular space] <=> H+ [cytosol] + Salmochelin-S4-Fe-III [periplasm]

75. T4HCINNM transport via diffusion  extracellular to periplasm
   Trans 4 Hydroxycinnamate [extracellular space] <=> Trans 4 Hydroxycinnamate [periplasm]

76. Toluene  outer membrane porin transport
   Toluene [extracellular space] <=> Toluene [periplasm]

77. Tetradecanoate transport via facilitated irreversible diffusion (extracellular to periplasm)
   Tetradecanoate (n-C14:0) [extracellular space] <=> Tetradecanoate (n-C14:0) [periplasm]

78. Tetradecenoate transport via facilitated irreversible diffusion (extracellular to periplasm)
   Tetradecenoate (n-C14:1) [extracellular space] <=> Tetradecenoate (n-C14:1) [periplasm]

79. Tetracycline transport via TolC system
   H+ [periplasm] + Tetracycline [periplasm] <=> H+ [cytosol] + Tetracycline [extracellular space]

80. Uridine transport via diffusion (extracellular to periplasm)
   Uridine [extracellular space] <=> Uridine [periplasm]

81. Vanillin transport via diffusion  extracellular to periplasm
   Vanillin [extracellular space] <=> Vanillin [periplasm]

82. Vanillate transport via diffusion  extracellular to periplasm
   Vanillate [extracellular space] <=> Vanillate [periplasm]

83. Novobiocin transport via diffusion (extracellular to periplasm)
   Novobiocin [extracellular space] <=> Novobiocin [periplasm]

84. Novobiocin transport via TolC system
   H+ [periplasm] + Novobiocin [periplasm] <=> H+ [cytosol] + Novobiocin [extracellular space]

85. Rifampin transport via diffusion (extracellular to periplasm)
   Rifampin [extracellular space] <=> Rifampin [periplasm]

86. Rifampin transport via TolC system
   H+ [periplasm] + Rifampin [periplasm] <=> H+ [cytosol] + Rifampin [extracellular space]